KBase model GCF_001676765.1: Riboflavin metabolism
Organism: Mesorhizobium loti NZP2037
9 reactions and 7 genes.
The model file names no subsystems; reactions are grouped by the subsystem or pathway that their identifiers have in BiGG, VMH, KEGG or MetaCyc, so a group may be only a fragment of its pathway.

1. D-ribulose 5-phosphate formate-lyase (L-3,4-dihydroxybutan-2-one 4-phosphate-forming), EC 4.1.99.12
   D-Ribulose5-phosphate => Formate + H+ + 3-4-dihydroxy-2-butanone4-phosphate  (cytosol)
   Genes: A9174_RS33820 and A9174_RS28545

2. 5-amino-6-(D-ribitylamino)uracil butanedionetransferase, EC 2.5.1.78
   4--1-D-Ribitylamino-5-aminouracil + 3-4-dihydroxy-2-butanone4-phosphate <=> 2 H2O + Phosphate + H+ + 6-7-Dimethyl-8--1-D-ribityllumazine  (cytosol)
   Genes: A9174_RS25375 and A9174_RS29215

3. 6,7-Dimethyl-8-(1-D-ribityl)lumazine:6,7-dimethyl-8-(1-D-ribityl)lumazine 2,3-butanediyltransferase, EC 2.5.1.9
   H+ + 2 6-7-Dimethyl-8--1-D-ribityllumazine => Riboflavin + 4--1-D-Ribitylamino-5-aminouracil  (cytosol)
   Genes: A9174_RS25380

4. ATP:riboflavin 5'-phosphotransferase, EC 2.7.1.26
   ATP + Riboflavin <=> ADP + FMN + H+  (cytosol)
   Genes: A9174_RS26080

5. ATP:FMN adenylyltransferase, EC 2.7.7.2
   ATP + FMN => PPi + FAD  (cytosol)
   Genes: A9174_RS26080

6. GTP 7,8-8,9-dihydrolase (diphosphate-forming), EC 3.5.4.25
   3 H2O + GTP => PPi + Formate + 3 H+ + 2,5-Diamino-6-(5'-phosphoribosylamino)-4-pyrimidineone  (cytosol)
   Genes: A9174_RS33820 and A9174_RS28545

7. 2,5-Diamino-6-hydroxy-4-(5-phosphoribosylamino)-pyrimidine 2-aminohydrolase, EC 3.5.4.26
   H2O + H+ + 2,5-Diamino-6-(5'-phosphoribosylamino)-4-pyrimidineone => NH3 + 5-Amino-6--5-phosphoribosylaminouracil  (cytosol)
   Genes: A9174_RS25385

8. 5-amino-6-(5-phosphoribitylamino)uracil:NADP+ 1'-oxidoreductase, EC 1.1.1.193
   NADP + 5-Amino-6--5-phosphoribitylaminouracil <=> NADPH + H+ + 5-Amino-6--5-phosphoribosylaminouracil  (cytosol)
   Genes: A9174_RS25385

9. pyrimidine phosphatase, EC 3.1.3.-, 3.1.3.104
   H2O + 5-Amino-6--5-phosphoribitylaminouracil => Phosphate + 4--1-D-Ribitylamino-5-aminouracil  (cytosol)